Arnold2014_fum2_Cntl_Loopless_Rmax (HAHerrmann/FluxSamplingCol0Fum2): leucine synthesis
Organism: Arabidopsis thaliana
6 reactions and 14 genes.

reaction | equation | compartment | EC | gene rule | PMID
2-IPM synthase | 3-Methyl-2-oxobutanoate + H2O, water + Acetyl-Coenzyme A -> CoA + 2-Isopropylmalate + H+, proton | chloroplast | 2.3.3.13 | 2*(MAML-4) or 4*(IMS1) | - Closed in the default model.
3-IPM dehydratase | 2-Isopropylmalate -> H2O, water + 2-Isopropylmaleate | chloroplast | 4.2.1.33 | (AT2G43090 or IPMI2 or IPMI1) and IIL1 | - Closed in the default model.
3-IPM dehydratase | H2O, water + 2-Isopropylmaleate -> 3-Isopropylmalate | chloroplast | 4.2.1.33 | (AT2G43090 or IPMI2 or IPMI1) and IIL1 | - Closed in the default model.
3-IPM dehydrogenase | 3-Isopropylmalate + NAD+ -> NADH + 2-Isopropyl-3-oxosuccinate + H+, proton | chloroplast | 1.1.1.85 | IMD2 or IMD1 or IMD3 | - Closed in the default model.
spontaneous | H+, proton + 2-Isopropyl-3-oxosuccinate -> 4-Methyl-2-oxopentanoate + CO2, carbon dioxide | chloroplast | - | - | - Closed in the default model.
B.-chain-aa transaminase | 4-Methyl-2-oxopentanoate + Glutamate -> alpha-Ketoglutarate, 2-Oxoglutarate + Leucine | chloroplast | 2.6.1.42 | BCAT3 or BCAT-2 or ATBCAT-5 | - Closed in the default model.